One subsystem of blankName (saracardoso/Metabolic_Models), a genome-scale metabolic model of Homo sapiens: 39 reactions and 38 genes.

1. MAR02368, EC 1.14.19.3
   H+ + linoleoyl-CoA + NADPH + O2 → gamma-linolenoyl-CoA + 2 H2O + NADP+  (cytosol)
   Genes: FADS2 or FADS1 or FADS3
   KEGG R03814; MetaNetX MNXR108447

2. MAR02371, EC 2.3.1.199
   gamma-linolenoyl-CoA + H+ + malonyl-CoA → 3-oxo-dihomo-gamma-linolenoyl-CoA + CO2 + CoA  (cytosol)
   Genes: ELOVL5 or ELOVL1 or ELOVL4 or ELOVL3 or ELOVL7 or ELOVL6 or ELOVL2
   Evidence: PMID 10970790, 10970790
   MetaNetX MNXR103788

3. MAR02374
   3-oxo-dihomo-gamma-linolenoyl-CoA + H+ + NADPH → 3(S)-hydroxy-dihomo-gamma-linolenoyl-CoA + NADP+  (cytosol)

4. MAR02376
   3(S)-hydroxy-dihomo-gamma-linolenoyl-CoA → H2O + trans-2-cis,cis,cis-8,11,14-eicosatetraenoyl-CoA  (cytosol)

5. MAR02378, EC 1.3.1.93
   H+ + NADPH + trans-2-cis,cis,cis-8,11,14-eicosatetraenoyl-CoA → dihomo-gamma-linolenoyl-CoA + NADP+  (cytosol)
   Genes: TECR or TECRL
   Evidence: PMID 10970790, 10970790
   MetaNetX MNXR103789

6. MAR02380, EC 1.14.19.-
   dihomo-gamma-linolenoyl-CoA + H+ + NADPH + O2 → arachidonyl-CoA + 2 H2O + NADP+  (cytosol)
   Genes: FADS2 or FADS1 or FADS3 Closed in the default model.

7. MAR02383, EC 2.3.1.199
   arachidonyl-CoA + H+ + malonyl-CoA → 3-oxo-docosa-7,10,13,16-all-cis-tetraenoyl-CoA + CO2 + CoA  (cytosol)
   Genes: ELOVL5 or ELOVL1 or ELOVL4 or ELOVL3 or ELOVL7 or ELOVL6 or ELOVL2
   Evidence: PMID 10970790, 10970790
   MetaNetX MNXR103807, MNXR119827

8. MAR02387, EC 1.1.1.330
   3-oxo-docosa-7,10,13,16-all-cis-tetraenoyl-CoA + H+ + NADPH → 3(S)-hydroxy-docosa-7,10,13,16-all-cis-tetraenoyl-CoA + NADP+  (cytosol)
   Genes: HSD17B12
   Evidence: PMID 10970790, 10970790
   MetaNetX MNXR103808

9. MAR02389, EC 4.2.1.134
   3(S)-hydroxy-docosa-7,10,13,16-all-cis-tetraenoyl-CoA → (2E,7Z,10Z,13Z,16Z)-docosapentaenoyl-CoA + H2O  (cytosol)
   Genes: HACD3 or HIGD2A or HACD1 or HACD4 or HACD2
   Evidence: PMID 10970790, 10970790
   MetaNetX MNXR103809

10. MAR02391
   (2E,7Z,10Z,13Z,16Z)-docosapentaenoyl-CoA + H+ + NADPH → (7Z,10Z,13Z,16Z)-docosatetraenoyl-CoA + NADP+  (cytosol)
   Rhea 39332, 39331

11. MAR02393
   (7Z,10Z,13Z,16Z)-docosatetraenoyl-CoA + H+ + NADPH + O2 → (4Z,7Z,10Z,13Z,16Z)-docosapentaenoyl-CoA + 2 H2O + NADP+  (cytosol) Closed in the default model.

12. MAR02395, EC 2.3.1.199
   (7Z,10Z,13Z,16Z)-docosatetraenoyl-CoA + H+ + malonyl-CoA → 3-oxo-tetracosa-9,12,15,18-all-cis-tetraenoyl-CoA + CO2 + CoA  (cytosol)
   Genes: ELOVL5 or ELOVL1 or ELOVL4 or ELOVL3 or ELOVL7 or ELOVL6 or ELOVL2

13. MAR02397, EC 1.1.1.330
   3-oxo-tetracosa-9,12,15,18-all-cis-tetraenoyl-CoA + H+ + NADPH → 3(S)-hydroxy-tetracosa-12,15,18,21-all-cis-tetraenoyl-CoA + NADP+  (cytosol)
   Genes: HSD17B12
   Evidence: PMID 10970790, 10970790
   MetaNetX MNXR103810

14. MAR02399, EC 4.2.1.134
   3(S)-hydroxy-tetracosa-12,15,18,21-all-cis-tetraenoyl-CoA → 2-trans-9,12,15,18-all-cis-tetracosapentaenoyl-CoA + H2O  (cytosol)
   Genes: HACD3 or HIGD2A or HACD1 or HACD4 or HACD2
   Evidence: PMID 10970790, 10970790
   MetaNetX MNXR103811

15. MAR02401, EC 1.3.1.93
   2-trans-9,12,15,18-all-cis-tetracosapentaenoyl-CoA + H+ + NADPH → (9Z,12Z,15Z,18Z)-tetracosatetraenoyl-CoA + NADP+  (cytosol)
   Genes: TECR or TECRL
   Evidence: PMID 10970790, 10970790
   MetaNetX MNXR103806

16. MAR02403
   (9Z,12Z,15Z,18Z)-tetracosatetraenoyl-CoA + H+ + NADPH + O2 → (6Z,9Z,12Z,15Z,18Z)-tetracosapentaenoyl-CoA + 2 H2O + NADP+  (cytosol) Closed in the default model.

17. MAR02415, EC 2.3.1.199
   dihomo-gamma-linolenoyl-CoA + H+ + malonyl-CoA → 3-oxo-docosa-cis,cis,cis-10,13,16-trienoyl-CoA + CO2 + CoA  (cytosol)
   Genes: ELOVL5 or ELOVL1 or ELOVL4 or ELOVL3 or ELOVL7 or ELOVL6 or ELOVL2
   Evidence: PMID 10970790, 10970790
   MetaNetX MNXR103816

18. MAR02417, EC 1.1.1.330
   3-oxo-docosa-cis,cis,cis-10,13,16-trienoyl-CoA + H+ + NADPH → 3(S)-hydroxy-10,13,16-all-cis-docosatrienoyl-CoA + NADP+  (cytosol)
   Genes: HSD17B12
   Evidence: PMID 10970790, 10970790
   MetaNetX MNXR103817

19. MAR02419, EC 4.2.1.134
   3(S)-hydroxy-10,13,16-all-cis-docosatrienoyl-CoA → H2O + trans,cis,cis,cis-2,10,13,16-docosatetraenoyl-CoA  (cytosol)
   Genes: HACD3 or HIGD2A or HACD1 or HACD4 or HACD2
   Evidence: PMID 10970790, 10970790
   MetaNetX MNXR103818

20. MAR02421, EC 1.3.1.93
   H+ + NADPH + trans,cis,cis,cis-2,10,13,16-docosatetraenoyl-CoA → 10,13,16-docosatrienoyl-CoA + NADP+  (cytosol)
   Genes: TECR or TECRL
   Evidence: PMID 10970790, 10970790
   MetaNetX MNXR103819

21. MAR02408, EC 1.3.3.6
   (6Z,9Z,12Z,15Z,18Z)-tetracosapentaenoyl-CoA + O2 → H2O2 + trans-2-all-cis-6,9,12,15,18-tetracosahexaenoyl-CoA  (peroxisome)
   Genes: ACOX3 or ACOX1
   Evidence: PMID 11734209, 11734209

22. MAR02409, EC 4.2.1.17
   H2O + trans-2-all-cis-6,9,12,15,18-tetracosahexaenoyl-CoA → 3(S)-hydroxy-tetracosa-6,9,12,15,18-all-cis-pentaenoyl-CoA  (peroxisome)
   Genes: HADHA and EHHADH and ECI1 and ECI2
   Evidence: PMID 11734209, 11734209

23. MAR02410, EC 1.1.1.35, 1.1.1.211
   3(S)-hydroxy-tetracosa-6,9,12,15,18-all-cis-pentaenoyl-CoA + NAD+ → 3-oxo-all-cis-6,9,12,15,18-tetracosapentaenoyl-CoA + H+ + NADH  (peroxisome)
   Genes: ACAA1 and EHHADH and HSD17B4
   Evidence: PMID 11734209, 11734209

24. MAR02411, EC 2.3.1.16
   3-oxo-all-cis-6,9,12,15,18-tetracosapentaenoyl-CoA + CoA → (4Z,7Z,10Z,13Z,16Z)-docosapentaenoyl-CoA + acetyl-CoA  (peroxisome)
   Genes: ACAA1 and MYO5B
   Evidence: PMID 11734209, 11734209
   KEGG R07953

25. MAR02423, EC 2.3.1.199
   H+ + linoleoyl-CoA + malonyl-CoA → 3-oxoeicosa-cis,cis-11,14-dienoyl-CoA + CO2 + CoA  (cytosol)
   Genes: ELOVL5 or ELOVL1 or ELOVL4 or ELOVL3 or ELOVL7 or ELOVL6 or ELOVL2
   Evidence: PMID 10970790, 10970790
   MetaNetX MNXR103812

26. MAR02426, EC 1.1.1.330
   3-oxoeicosa-cis,cis-11,14-dienoyl-CoA + H+ + NADPH → (3S)-hydroxy-eicosa-cis,cis-11,14-dienoyl-CoA + NADP+  (cytosol)
   Genes: HSD17B12
   Evidence: PMID 10970790, 10970790
   MetaNetX MNXR103813

27. MAR02428, EC 4.2.1.134
   (3S)-hydroxy-eicosa-cis,cis-11,14-dienoyl-CoA → H2O + trans,cis,cis-2,11,14-eicosatrienoyl-CoA  (cytosol)
   Genes: HACD3 or HIGD2A or HACD1 or HACD4 or HACD2
   Evidence: PMID 10970790, 10970790
   MetaNetX MNXR103814

28. MAR02430, EC 1.3.1.93
   H+ + NADPH + trans,cis,cis-2,11,14-eicosatrienoyl-CoA → (11Z,14Z)-eicosadienoyl-CoA + NADP+  (cytosol)
   Genes: TECR or TECRL
   Evidence: PMID 10970790, 10970790
   MetaNetX MNXR103815

29. MAR02433, EC 2.3.1.199
   (11Z,14Z)-eicosadienoyl-CoA + H+ + malonyl-CoA → 3-oxodocasa-cis,cis-13,16-dienoyl-CoA + CO2 + CoA  (cytosol)
   Genes: ELOVL5 or ELOVL1 or ELOVL4 or ELOVL3 or ELOVL7 or ELOVL6 or ELOVL2
   Evidence: PMID 10970790, 10970790
   MetaNetX MNXR103812

30. MAR02434, EC 1.1.1.330
   3-oxodocasa-cis,cis-13,16-dienoyl-CoA + H+ + NADPH → (3S)-hydroxy-docasa-cis,cis-13,16-dienoyl-CoA + NADP+  (cytosol)
   Genes: HSD17B12
   Evidence: PMID 10970790, 10970790
   MetaNetX MNXR103813

31. MAR02435, EC 4.2.1.134
   (3S)-hydroxy-docasa-cis,cis-13,16-dienoyl-CoA → H2O + trans,cis,cis-2,13,16-docasatrienoyl-CoA  (cytosol)
   Genes: HACD3 or HIGD2A or HACD1 or HACD4 or HACD2
   Evidence: PMID 10970790, 10970790
   MetaNetX MNXR103814

32. MAR02436, EC 1.3.1.93
   H+ + NADPH + trans,cis,cis-2,13,16-docasatrienoyl-CoA → (13Z,16Z)-docosadienoyl-CoA + NADP+  (cytosol)
   Genes: TECR or TECRL
   Evidence: PMID 10970790, 10970790
   MetaNetX MNXR103815

33. MAR03452, EC 1.3.8.7, 1.3.8.8, 1.3.8.9, 1.3.99.-
   FAD + gamma-linolenoyl-CoA → (2E,6Z,9Z,12Z)-octadecatetraenoyl-CoA + FADH2  (mitochondria)
   Genes: ACADVL or ACADL or ACADM or ACAD9
   Evidence: PMID 10407780, 7775433

34. MAR03453, EC 4.2.1.17
   (2E,6Z,9Z,12Z)-octadecatetraenoyl-CoA + H2O → 3(S)-hydroxy-(6Z,9Z,12Z)-octadecatrienoyl-CoA  (mitochondria)
   Genes: HADHA and EHHADH and ECHS1
   Evidence: PMID 10407780, 7775433

35. MAR03454, EC 1.1.1.35, 1.1.1.211
   3(S)-hydroxy-(6Z,9Z,12Z)-octadecatrienoyl-CoA + NAD+ ⇌ 3-oxo-(6Z,9Z,12Z)-octadecatrienoyl-CoA + H+ + NADH  (mitochondria)
   Genes: HSD17B10 and HADHA and HADH
   Evidence: PMID 10407780, 7775433

36. MAR03455, EC 2.3.1.16, 1.1.1.211
   (4Z,7Z,10Z)-hexadecatrienoyl-CoA + acetyl-CoA ⇌ 3-oxo-(6Z,9Z,12Z)-octadecatrienoyl-CoA + CoA  (mitochondria)
   Genes: HADHA and HADHB and ACAA2
   Evidence: PMID 10407780, 7775433

37. MAR03456, EC 1.3.8.7, 1.3.8.8, 1.3.8.9, 1.3.99.-
   (4Z,7Z,10Z)-hexadecatrienoyl-CoA + O2 → (2E,4Z,7Z,10Z)-hexadecatetraenoyl-CoA + H2O2  (mitochondria)
   Genes: ACADVL or ACADL or ACADM or ACAD9
   Evidence: PMID 10407780, 7775433

38. MAR03457, EC 1.3.1.34
   (2E,4Z,7Z,10Z)-hexadecatetraenoyl-CoA + H+ + NADPH ⇌ (3Z,7Z,10Z)-hexadecatrienoyl-CoA + NADP+  (mitochondria)
   Genes: DECR1 or DECR2
   Evidence: PMID 10407780, 7775433

39. MAR03458, EC 5.3.3.8
   (3Z,7Z,10Z)-hexadecatrienoyl-CoA → trans,cis,cis-2,7,10-hexadecatrienoyl-CoA  (mitochondria)
   Genes: ECI1 or ECI2
   Evidence: PMID 10407780, 7775433

Genes: FADS2, FADS1, FADS3, ELOVL5, ELOVL1, ELOVL4, ELOVL3, ELOVL7, ELOVL6, ELOVL2, TECR, TECRL, HSD17B12, HACD3, HIGD2A, HACD1, HACD4, HACD2, ACOX3, ACOX1, HADHA, EHHADH, ECI1, ECI2, ACAA1, HSD17B4, MYO5B, ACADVL, ACADL, ACADM, ACAD9, ECHS1, HSD17B10, HADH, HADHB, ACAA2, DECR1, DECR2

Subsystem: Omega-6 fatty acid metabolism